Beta-alanine metabolism in Escherichia coli E110019
Subsystem of AGORA2 Escherichia coli E110019, a genome-scale metabolic model of Escherichia coli E110019, version 2.01. It holds 8 reactions and 23 genes.

- 4-Aminobutanal + H2O + NAD+ => 4-Aminobutanoate + 2 H+ + NADH in the cytosol. Aminobutyraldehyde Dehydrogenase (EC 1.2.1.-, 1.2.1.19, 1.2.1.3), encoded by (WP_000153502.1 or WP_000115956.1 or WP_001075690.1 or WP_001299526.1) or ECE110019_RS01075 or (WP_000799956.1 or ECE110019_RS10280 or WP_001289165.1) or ECE110019_RS01220.
- 4-Aminobutanal + H2O + NADP+ <=> 4-Aminobutanoate + 2 H+ + NADPH in the cytosol. 4-Aminobutyraldehyde:nad[c]+ oxidoreductase (EC 1.2.1.3), encoded by WP_000153502.1 or WP_001299526.1 or WP_000115956.1 or WP_001075690.1.
- L-aspartate + H+ => beta-alanine + CO2 in the cytosol. Aspartate 1-Decarboxylase (EC 4.1.1.11, 4.1.1.15), encoded by (ECE110019_RS03355 or WP_000621515.1) or (ECE110019_RS08475 or ECE110019_RS00790) or (WP_000978647.1 or WP_001295380.1).
- Anserine + H2O <=> 3-Methylhistidine + beta-alanine in the cytosol. beta-Alanyl-N(pai)-methyl-L-histidine hydrolase, encoded by WP_000444568.1.
- beta-Alanopine + H2O + NAD+ <=> beta-alanine + H+ + NADH + Pyruvate in the cytosol. N-(D-1-carboxyethyl)-beta-alanine:NAD+ oxidoreductase(beta-alanine-forming), encoded by WP_000624375.1 or ECE110019_RS22090.
- H2O + N-Acetyl-beta-alanine <=> Acetate + beta-alanine in the cytosol. N-Acetyl-beta-alanine amidohydrolase, encoded by WP_001326138.1 or WP_000271168.1 or ECE110019_RS26385.
- beta-Alanyl-CoA <=> H+ + Ammonium + acryloyl-CoA(4-) in the cytosol. beta-Alanyl-CoA cmmonia-lyase, encoded by ECE110019_RS06555 or WP_001230081.1.
- beta-Aminopropion aldehyde + H2O + NAD+ => beta-alanine + 2 H+ + NADH in the cytosol. Beta-Aminopropion Aldehyde:NAD+ Oxidoreductase, encoded by (WP_000153502.1 or WP_001075690.1 or WP_000115956.1 or WP_001299526.1) or ECE110019_RS01220.